Lactobacillus casei strain GCRL 163 (Tjmoutinho/Lactobacillus): Glyoxylate and dicarboxylate metabolism
Organism: Lacticaseibacillus casei
7 reactions and 9 genes.
The model file names no subsystems; reactions are grouped by the subsystem or pathway that their identifiers have in BiGG, VMH, KEGG or MetaCyc, so a group may be only a fragment of its pathway.

reaction | equation | compartment | EC | gene rule | PMID
rxn00908_c: glycine synthase | NAD + Glycine + Tetrahydrofolate ⇌ NADH + CO2 + NH3 + 5-10-Methylenetetrahydrofolate | cytosol | 1.4.4.2, 1.8.1.4, 2.1.2.10 | 1582__SBML_DOTXSBML_DOT__peg_._2344 | -
rxn00328_c: 4-hydroxy-2-oxoglutarate glyoxylate-lyase (pyruvate-forming) | 4-Hydroxy-2-oxoglutarate ⇌ Pyruvate + Glyoxalate | cytosol | 4.1.3.16, 4.1.3.42 | ((1582__SBML_DOTXSBML_DOT__peg_._1355 or 1582__SBML_DOTXSBML_DOT__peg_._1356 or 1582__SBML_DOTXSBML_DOT__peg_._217) and 1582__SBML_DOTXSBML_DOT__peg_._217) or 1582__SBML_DOTXSBML_DOT__peg_._217 | -
rxn00324_c: Glycolate:NADP+ oxidoreductase | NADP + Glycolate ⇌ NADPH + Glyoxalate + H+ | cytosol | 1.1.1.26, 1.1.1.79 | 1582__SBML_DOTXSBML_DOT__peg_._2594 and 1582__SBML_DOTXSBML_DOT__peg_._2594 | -
rxn00512_c: Glycolate:NAD+ oxidoreductase | NAD + Glycolate ⇌ NADH + Glyoxalate + H+ | cytosol | 1.1.1.26, 1.1.1.29, 1.1.99.14 | (1582__SBML_DOTXSBML_DOT__peg_._2594 and 1582__SBML_DOTXSBML_DOT__peg_._2594) or 1582__SBML_DOTXSBML_DOT__peg_._2594 | -
rxn00980_c: 2-Phosphoglycolate phosphohydrolase | H2O + 2-Phosphoglycolate → Phosphate + Glycolate | cytosol | 3.1.3.18 | 1582__SBML_DOTXSBML_DOT__peg_._1671 | -
rxn01014_c: hydroxypyruvate carboxy-lyase (glycolaldehyde-forming) | H+ + Hydroxypyruvate ⇌ CO2 + Glycolaldehyde | cytosol | 4.1.1.40 | 1582__SBML_DOTXSBML_DOT__peg_._631 or 1582__SBML_DOTXSBML_DOT__peg_._632 | -
rxn00979_c: glycolaldehyde:NAD+ oxidoreductase | H2O + NAD + Glycolaldehyde → NADH + 2 H+ + Glycolate | cytosol | 1.2.1.21 | 1582__SBML_DOTXSBML_DOT__peg_._2993 | -